AGORA2 Bacillus cereus HuA4 10: Sphingolipid metabolism
Organism: Bacillus cereus HuA4 10
6 reactions and 9 genes.

reaction | equation | compartment | EC | gene rule | PMID
AGAGGCERH: N-Acetyl-D-galactosaminyl-(N-acetylneuraminyl)-D-galactosyl-D-glucosylceramide Hydrolase | N-Acetyl-D-galactosaminyl-1,4-beta-N-acetylneuraminyl-2,3-alpha-D- galactosyl-1,4-beta-D-glucosylceramide + H2O <=> N-acetylneuraminate + GA2 | cytosol | - | IGC_RS22430 or IGC_RS12600 or IGC_RS09015 | -
DGALGCH: (N-Acetylneuraminyl)-D-galactosyl-D-glucosylceramide hydrolase | beta-D-Galactosyl-1,4-beta-D-glucosylceramide + N-acetylneuraminate <=> alpha-N-acetylneuraminosyl-(2->3)-beta-D-galactosyl-(1->4)-beta-D-glucosylceramide(1-) + H2O | cytosol | - | IGC_RS12600 or IGC_RS09015 or IGC_RS22430 | -
BGBGCGH: beta-D-Galactosyl-1,4-beta-D-glucosylceramide galactohydrolase | beta-D-Galactosyl-1,4-beta-D-glucosylceramide + H2O <=> D-Galactose + D-glucosyl-N-acylsphingosine | cytosol | - | IGC_RS11925 or IGC_RS11915 | -
BGSLGCGH: beta-D-Galactosyl-1,4-beta-D-glucosylceramide galactohydrolase | beta-D-Galactosyl-1,4-beta-D-glucosylceramide + H2O <=> beta D-Galactose + D-glucosyl-N-acylsphingosine | cytosol | - | IGC_RS11915 or IGC_RS11925 | -
HMR_0795: Sphingomyelin Phosphodiesterase | H2O + sphingomyelin betaine => choline phosphate(1-) + N-acylsphingosine + H+ | cytosol | 3.1.4.12 | IGC_RS09510 or WP_002147667.1 or IGC_RS14450 or WP_033717737.1 | -
NEU21: Sialidase, Cytosol (Neu2) | N-acetylneuraminosyl-D-galactosyl-N-acetyl-D-galactosaminyl-(N-acetylneuraminosyl)-D-galactosyl-D-glucosylceramide dianion + H2O => N-acetylneuraminate + ganglioside GM1 | cytosol | - | IGC_RS22430 or IGC_RS12600 or IGC_RS09015 | -

Genes: IGC_RS22430, IGC_RS12600, IGC_RS09015, IGC_RS11925, IGC_RS11915, IGC_RS09510, WP_002147667.1, IGC_RS14450, WP_033717737.1